LOS core oligosaccharide biosynthesis in Helicobacter pylori J99
Subsystem of Helicobacter_pylori_J99_SEED_model (yw595/SEED), a genome-scale metabolic model of Helicobacter pylori J99. It holds 5 reactions and 4 genes.

1. sedoheptulose 7-phosphate isomerase, EC 5.-.-.-
   Sedoheptulose7-phosphate <-> D-Glycero-D-manno-heptose7-phosphate  (cytosol)
   Genes: peg.787

2. D-glycero-D-manno-heptose 7-phosphate kinase, EC 2.7.-.-
   ATP + D-Glycero-D-manno-heptose7-phosphate <-> ADP + D-Glycero-D-manno-heptose1-7-bisphosphate  (cytosol)
   Genes: peg.788

3. D-glycero-D-manno-heptose 1,7-bisphosphate phosphatase, EC 3.1.-.-
   H2O + D-Glycero-D-manno-heptose1-7-bisphosphate -> Phosphate + H+ + D-Glycero-D-manno-heptose1-phosphate  (cytosol)
   Genes: peg.790

4. D-glycero-D-manno-hepose 1-phosphate adenyltransferase, EC 2.7.-.-
   ATP + D-Glycero-D-manno-heptose1-phosphate <-> PPi + ADP-D-glycero-D-manno-heptose  (cytosol)
   Genes: peg.788

5. ADP-D-glycero-D-manno-heptose 6-epimerase, EC 5.1.3.20
   ADP-D-glycero-D-manno-heptose <-> ADP-L-glycero-D-manno-heptose  (cytosol)
   Genes: peg.789

Genes: peg.790, peg.788, peg.789, peg.787